C5-branched dibasic acid metabolism in Homo sapiens
Subsystem of m2GEM (ssbio/Alveolar-Macrophage), a genome-scale metabolic model of Homo sapiens. It holds 7 reactions and 6 genes.

reaction | equation | compartment | EC | gene rule | PMID
MAR13087 | cis-aconitate + H+ -> CO2 + itaconate | mitochondria | 4.1.1.6 | ACOD1 | 23610393, 31548418
Itaconate:CoA ligase (GDP-forming) | CoA + GTP + itaconate <-> GDP + itaconyl-CoA + Pi | mitochondria | 6.2.1.5 | (SUCLG1 and SUCLG2) or (SUCLA2 and SUCLG1) | -
Itaconate:CoA ligase (ADP-forming) | ADP + itaconyl-CoA + Pi <-> ATP + CoA + itaconate | mitochondria | 6.2.1.5 | (SUCLG1 and SUCLG2) or (SUCLA2 and SUCLG1) | -
(3S)-citramalyl-CoA hydro-lyase (itaconyl-CoA-forming) | H2O + itaconyl-CoA -> (3S)-citramalyl-CoA | mitochondria | 4.2.1.56 | AUH | 29056341
(3S)-citramalyl-CoA pyruvate-lyase (acetyl-CoA-forming) | (3S)-citramalyl-CoA -> acetyl-CoA + pyruvate | mitochondria | 4.1.3.25 | CLYBL | 24334609
MAR08667 | ADP + mesaconyl-CoA + Pi <-> ATP + CoA + mesaconate | mitochondria | 6.2.1.5 | (SUCLG1 and SUCLG2) or (SUCLA2 and SUCLG1) | -
MAR08668 | CoA + GTP + mesaconate <-> GDP + mesaconyl-CoA + Pi | mitochondria | 6.2.1.5 | (SUCLG1 and SUCLG2) or (SUCLA2 and SUCLG1) | -

Genes: SUCLG1, SUCLG2, SUCLA2, AUH, CLYBL, ACOD1